One subsystem of AGORA2 Sarcina nov ERR2221381, a genome-scale metabolic model of Sarcina nov ERR2221381, version 2.01: 5 reactions and 12 genes.

reaction | equation | compartment | EC | gene rule | PMID
glutamate racemase | D-Glutamate ⇌ L-glutamate | cytosol | 5.1.1.3 | ERR2221381.contigs.RAST.CDS.1233 | -
Glutamine Synthetase | ATP + L-glutamate + Ammonium → ADP + L-glutamine + H+ + phosphate | cytosol | 6.3.1.2 | ERR2221381.contigs.RAST.CDS.1235 or ERR2221381.contigs.RAST.CDS.3238 | -
glutaminase | L-glutamine + H2O → L-glutamate + Ammonium | cytosol | 1.4.1.13, 1.4.7.1, 3.5.1.2, 3.5.1.38, 4.3.3.6, 6.3.4.2, 6.3.5.2, 6.3.5.4, 6.3.5.5 | ERR2221381.contigs.RAST.CDS.2832 or ERR2221381.contigs.RAST.CDS.3545 | -
glutamate dehydrogenase (NADP) | L-glutamate + H2O + NADP+ ⇌ 2-Oxoglutarate + H+ + NADPH + Ammonium | cytosol | 1.4.1.4 | ERR2221381.contigs.RAST.CDS.1552 | -
L-Glutamate:NADP+ oxidoreductase (transaminating) | 2 L-glutamate + NADP+ ⇌ 2-Oxoglutarate + L-glutamine + H+ + NADPH | cytosol | 1.4.1.13 | (ERR2221381.contigs.RAST.CDS.1462 or ERR2221381.contigs.RAST.CDS.3235 or ERR2221381.contigs.RAST.CDS.3234 or ERR2221381.contigs.RAST.CDS.1859) and (ERR2221381.contigs.RAST.CDS.3236 or ERR2221381.contigs.RAST.CDS.2217) | -

Genes: ERR2221381.contigs.RAST.CDS.1235, ERR2221381.contigs.RAST.CDS.3238, ERR2221381.contigs.RAST.CDS.1552, ERR2221381.contigs.RAST.CDS.2832, ERR2221381.contigs.RAST.CDS.3545, ERR2221381.contigs.RAST.CDS.1462, ERR2221381.contigs.RAST.CDS.3235, ERR2221381.contigs.RAST.CDS.3234, ERR2221381.contigs.RAST.CDS.1859, ERR2221381.contigs.RAST.CDS.3236, ERR2221381.contigs.RAST.CDS.2217, ERR2221381.contigs.RAST.CDS.1233

Subsystem: Glutamate metabolism